One subsystem of gapfilled_cpd10516_c0 (C-CoMP-STC/GEM-mit1002), a genome-scale metabolic model of an organism or community that the file does not name: 7 reactions and 5 genes.
The model file names no subsystems; reactions are grouped by the subsystem or pathway that their identifiers have in BiGG, VMH, KEGG or MetaCyc, so a group may be only a fragment of its pathway.

- ATP + BIOT -> PPi + Biotinyl-5-AMP in the cytosol. Biotin:CoA ligase (AMP-forming) (EC 6.2.1.11, 6.3.4.10, 6.3.4.11), encoded by 3423.
- Biotinyl-5-AMP + Apo-[carboxylase] <-> AMP + H+ + Holo-[carboxylase] in the cytosol. Biotinyl-5'-AMP:apo-[carboxylase] ligase (AMP-forming) (EC 6.3.4.10, 6.3.4.11, 6.3.4.15), encoded by 3423.
- L-Alanine + H+ + Pimeloyl-CoA -> CoA + CO2 + 8-Amino-7-oxononanoate in the cytosol. 6-Carboxyhexanoyl-CoA:L-alanine C-carboxyhexanoyltransferase (decarboxylating) (EC 2.3.1.47), encoded by 1336.
- S-Adenosyl-L-methionine + 8-Amino-7-oxononanoate <-> 7-8-Diaminononanoate + S-Adenosyl-4-methylthio-2-oxobutanoate in the cytosol. S-Adenosyl-L-methionine:8-amino-7-oxononanoate aminotransferase (EC 2.6.1.62), encoded by 1334.
- ATP + CO2 + 7-8-Diaminononanoate -> ADP + Phosphate + 3 H+ + Dethiobiotin in the cytosol. 7,8-Diaminononanoate:carbon-dioxide cyclo-ligase (EC 6.3.3.3), encoded by 1338.
- H2O + O-[S-(6-methoxycarbonylhexanoyl)pantetheine-4'-phosphoryl]-L-serine(1-) residue <-> Methanol + 7-Hydroxy-7-oxoheptanoyl-[acyl-carrier protein] in the cytosol. pimelyl-[acyl-carrier protein] methyl ester hydrolase (EC 3.1.1.85), encoded by 3895.
- L-Alanine + H+ + 7-Hydroxy-7-oxoheptanoyl-[acyl-carrier protein] -> CO2 + 8-Amino-7-oxononanoate + ACP in the cytosol. RXN-11484 (EC 2.3.1.47), encoded by 1336.

Genes: 3423, 1334, 1338, 1336, 3895

Subsystem: Biotin metabolism